One subsystem of 38323.36 (emmamglass/PATHGENN), a genome-scale metabolic model of Bartonella henselae: 5 reactions and 5 genes.
The model file names no subsystems; reactions are grouped by the subsystem or pathway that their identifiers have in BiGG, VMH, KEGG or MetaCyc, so a group may be only a fragment of its pathway.
The model names genes by KEGG entries, such as mro:MROS_0370. These are probably homologs, not this organism's own genes.

- D-Fructose + Protein N-pros-phosphohistidine <-> Protein histidine + D-fructose-1-phosphate in the cytosol. Protein-N(pai)-phosphohistidine:sugar N(pai)-phosphotransferase (EC 2.7.1.69), encoded by mro:MROS_0370.
- D-fructose-1-phosphate <-> Glycerone-phosphate + D-Glyceraldehyde in the cytosol. D-Fructose 1-phosphate D-glyceraldehyde-3-phosphate-lyase (EC 4.1.2.13), encoded by bhe:BH15060.
- D-Mannitol + Protein N-pros-phosphohistidine <-> 1-O-phosphonato-D-mannitol + Protein histidine in the cytosol. Protein-N(pai)-phosphohistidine:sugar N(pai)-phosphotransferase (EC 2.7.1.69), encoded by dat:HRM2_08670.
- beta-D-Mannose + Protein N-pros-phosphohistidine <-> D-mannose-6-phosphate + Protein histidine in the cytosol. Protein-N(pai)-phosphohistidine:sugar N(pai)-phosphotransferase (EC 2.7.1.69), encoded by bhe:BH00590.
- D-Allose 6-phosphate <-> Allulose 6-phosphate in the cytosol. D-Allose-6-Phosphate Aldose-Ketose-Isomerase (EC 5.3.1.-), encoded by pcay:FRD00_24375.

Subsystem: Fructose and mannose metabolism